Pathway: Nicotinate and nicotinamide metabolism - Saccharolobus islandicus L.S.2.15
KEGG pathway sis00760
Organism: Saccharolobus islandicus L.S.2.15 (Prokaryotes > Archaea > Thermoproteota > Saccharolobus)
The steps and any description are KEGG's general ones. This genome's genes are matched to them by orthology.
Class: Metabolism > Metabolism of cofactors and vitamins

## NAD biosynthesis, aspartate => quinolinate => NAD (module M00115, partly present)
1) L-Aspartate => Iminoaspartate. L-Aspartate + Oxygen <=> Iminoaspartate + Hydrogen peroxide (R00481, EC 1.4.3.16). Catalysed by L-aspartate oxidase: LS215_1315.
2) Iminoaspartate => Quinolinate. Quinolinate + 2 H2O + Orthophosphate <=> Iminoaspartate + Glycerone phosphate (R04292, EC 2.5.1.72). Catalysed by quinolinate synthase: LS215_1314.
3) Quinolinate => Nicotinate D-ribonucleotide. Nicotinate D-ribonucleotide + Diphosphate + CO2 <=> Quinolinate + 5-Phospho-alpha-D-ribose 1-diphosphate (R03348, EC 2.4.2.19). Catalysed by nicotinate-nucleotide pyrophosphorylase (carboxylating): LS215_1316.
4) Nicotinate D-ribonucleotide <=> Deamino-NAD+. ATP + Nicotinate D-ribonucleotide <=> Diphosphate + Deamino-NAD+ (R03005, EC 2.7.7.1). Catalysed by nicotinamide-nucleotide adenylyltransferase: LS215_1994.
5) Deamino-NAD+ => NAD+. ATP + Deamino-NAD+ + Ammonia <=> AMP + Diphosphate + NAD+ (R00189, EC 6.3.1.5). Catalysed by NAD+ synthase: LS215_2954.

## Further reactions
  Nicotinate D-ribonucleotide <=> Nicotinate. Nicotinate D-ribonucleotide + Diphosphate + ADP + Orthophosphate <=> Nicotinate + 5-Phospho-alpha-D-ribose 1-diphosphate + ATP + H2O + H+ (R01724, EC 6.3.4.21). Catalysed by nicotinate phosphoribosyltransferase: LS215_1890.
  Nicotinamide D-ribonucleotide <=> NAD+. ATP + Nicotinamide D-ribonucleotide <=> Diphosphate + NAD+ (R00137, EC 2.7.7.1). Catalysed by nicotinamide-nucleotide adenylyltransferase: LS215_1994.
  NAD+ => NADP+. ATP + NAD+ <=> ADP + NADP+ (R00104, EC 2.7.1.23). Catalysed by NAD+ kinase: LS215_0035.
  NAD+ => Nicotinamide. NAD+ + Histone N6-acetyl-L-lysine + H2O <=> Nicotinamide + Histone-L-lysine + O-Acetyl-ADP-ribose + H+ (R10633, EC 2.3.1.286). Catalysed by NAD-dependent protein deacetylase/lipoamidase: LS215_0297.
  NAD+ => Nicotinamide. NAD+ + Protein N6-acetyl-L-lysine + H2O <=> Nicotinamide + Protein lysine + O-Acetyl-ADP-ribose + H+ (R10634, EC 2.3.1.286). Catalysed by NAD-dependent protein deacetylase/lipoamidase: LS215_0297.
